# Folate biosynthesis - Methylophilus sp. DW102
KEGG pathway medz00790
Organism: Methylophilus sp. DW102 (Prokaryotes > Bacteria > Betaproteobacteria > Methylophilus)
The steps and any description are KEGG's general ones. This genome's genes are matched to them by orthology.
Only part of this genome's gene assignments is listed here.
Class: Metabolism > Metabolism of cofactors and vitamins

Tetrahydrofolate biosynthesis, GTP => THF (module M00126, complete in this genome):
1) GTP => Formamidopyrimidine nucleoside triphosphate. GTP + H2O <=> Formamidopyrimidine nucleoside triphosphate (R00428, EC 3.5.4.16). Catalysed by GTP cyclohydrolase IB: folE2 (MTDW_22920).
2) Formamidopyrimidine nucleoside triphosphate => 2,5-Diaminopyrimidine nucleoside triphosphate. Formamidopyrimidine nucleoside triphosphate + H2O <=> 2,5-Diaminopyrimidine nucleoside triphosphate + Formate (R05046, EC 3.5.4.16). Catalysed by GTP cyclohydrolase IB: folE2.
3) 2,5-Diaminopyrimidine nucleoside triphosphate <=> 2,5-Diamino-6-(5'-triphosphoryl-3',4'-trihydroxy-2'-oxopentyl)-amino-4-oxopyrimidine (R05048, EC 3.5.4.16). Catalysed by GTP cyclohydrolase IB: folE2.
4) 2,5-Diamino-6-(5'-triphosphoryl-3',4'-trihydroxy-2'-oxopentyl)-amino-4-oxopyrimidine => 7,8-Dihydroneopterin 3'-triphosphate. 7,8-Dihydroneopterin 3'-triphosphate + H2O <=> 2,5-Diamino-6-(5'-triphosphoryl-3',4'-trihydroxy-2'-oxopentyl)-amino-4-oxopyrimidine (R04639, EC 3.5.4.16). Catalysed by GTP cyclohydrolase IB: folE2.
5) 7,8-Dihydroneopterin 3'-triphosphate => Dihydroneopterin phosphate. 7,8-Dihydroneopterin 3'-triphosphate + H2O <=> Dihydroneopterin phosphate + Diphosphate (R04638, EC 3.6.1.67). Catalysed by dihydroneopterin triphosphate diphosphatase: nudB (MTDW_27370).
6) Dihydroneopterin phosphate => 7,8-Dihydroneopterin. Reaction R04621.
- Alternative to steps 5-6: 7,8-Dihydroneopterin 3'-triphosphate => 7,8-Dihydroneopterin. 7,8-Dihydroneopterin 3'-triphosphate + 3 H2O <=> 7,8-Dihydroneopterin + 3 Orthophosphate (R04620, EC 3.1.3.1). Catalysed by alkaline phosphatase: MTDW_17570.
7) 7,8-Dihydroneopterin => 6-(Hydroxymethyl)-7,8-dihydropterin. 7,8-Dihydroneopterin <=> Glycolaldehyde + 6-(Hydroxymethyl)-7,8-dihydropterin (R03504, EC 4.1.2.25). Catalysed by 7,8-dihydroneopterin aldolase/epimerase/oxygenase: folB (MTDW_03110).
8) 6-(Hydroxymethyl)-7,8-dihydropterin => 6-Hydroxymethyl-7,8-dihydropterin diphosphate. ATP + 6-(Hydroxymethyl)-7,8-dihydropterin <=> AMP + 6-Hydroxymethyl-7,8-dihydropterin diphosphate (R03503, EC 2.7.6.3). Catalysed by 2-amino-4-hydroxy-6-hydroxymethyldihydropteridine diphosphokinase: folK (MTDW_05220).
9) From the product of step 7: 6-(Hydroxymethyl)-7,8-dihydropterin => Dihydropteroate. 6-(Hydroxymethyl)-7,8-dihydropterin + 4-Aminobenzoate <=> Dihydropteroate + H2O (R03066, EC 2.5.1.15). Catalysed by dihydropteroate synthase: folP (MTDW_09610).
10) From the product of step 8: 6-Hydroxymethyl-7,8-dihydropterin diphosphate => Dihydropteroate. 6-Hydroxymethyl-7,8-dihydropterin diphosphate + 4-Aminobenzoate <=> Diphosphate + Dihydropteroate (R03067, EC 2.5.1.15). Catalysed by dihydropteroate synthase: folP.
11) Dihydropteroate => Dihydrofolate. ATP + Dihydropteroate + L-Glutamate <=> ADP + Orthophosphate + Dihydrofolate (R02237, EC 6.3.2.12, 6.3.2.17). Catalysed by dihydrofolate synthase / folylpolyglutamate synthase: folC (MTDW_13440).
12) Dihydrofolate <=> Tetrahydrofolate. Tetrahydrofolate + NAD+ <=> Dihydrofolate + NADH + H+ (R00936, EC 1.5.1.3). Catalysed by dihydrofolate reductase: MTDW_17260. Alternatively: Tetrahydrofolate + NADP+ <=> Dihydrofolate + NADPH + H+ (R00939, EC 1.5.1.3). Catalysed by dihydrofolate reductase: MTDW_17260.

PreQ1 biosynthesis, GTP => 7-Aminomethyl-7-deazaguanine (module M00988, complete in this genome):
1) GTP => Formamidopyrimidine nucleoside triphosphate. Reaction R00428 (folE2), as in step 1 of module M00126.
2) Formamidopyrimidine nucleoside triphosphate => 2,5-Diaminopyrimidine nucleoside triphosphate. Reaction R05046 (folE2), as in step 2 of module M00126.
3) 2,5-Diaminopyrimidine nucleoside triphosphate => 2,5-Diamino-6-(5'-triphosphoryl-3',4'-trihydroxy-2'-oxopentyl)-amino-4-oxopyrimidine. Reaction R05048 (folE2), as in step 3 of module M00126.
4) 2,5-Diamino-6-(5'-triphosphoryl-3',4'-trihydroxy-2'-oxopentyl)-amino-4-oxopyrimidine => 7,8-Dihydroneopterin 3'-triphosphate. Reaction R04639 (folE2), as in step 4 of module M00126.
5) 7,8-Dihydroneopterin 3'-triphosphate => 6-Carboxy-5,6,7,8-tetrahydropterin. 7,8-Dihydroneopterin 3'-triphosphate + H2O <=> 6-Carboxy-5,6,7,8-tetrahydropterin + Acetaldehyde + Triphosphate (R09959, EC 4.1.2.50). Catalysed by 6-pyruvoyltetrahydropterin/6-carboxytetrahydropterin synthase: queD (MTDW_14680).
6) 6-Carboxy-5,6,7,8-tetrahydropterin => 7-Carboxy-7-carbaguanine. 6-Carboxy-5,6,7,8-tetrahydropterin <=> 7-Carboxy-7-carbaguanine + Ammonia (R10002, EC 4.3.99.3). Catalysed by 7-carboxy-7-deazaguanine synthase: queE (MTDW_03030).
7) 7-Carboxy-7-carbaguanine => 7-Cyano-7-carbaguanine. 2 ATP + Ammonia + 7-Carboxy-7-carbaguanine <=> 2 AMP + 2 Diphosphate + 7-Cyano-7-carbaguanine (R09978, EC 6.3.4.20). Catalysed by 7-cyano-7-deazaguanine synthase: queC (MTDW_03040).
8) 7-Cyano-7-carbaguanine => 7-Aminomethyl-7-carbaguanine. 7-Aminomethyl-7-carbaguanine + 2 NADP+ <=> 7-Cyano-7-carbaguanine + 2 NADPH + 2 H+ (R07605, EC 1.7.1.13). Catalysed by 7-cyano-7-deazaguanine reductase: queF (MTDW_14650).

Molybdenum cofactor biosynthesis, GTP => molybdenum cofactor (module M00880, partly present):
1) GTP => (8S)-3',8-Cyclo-7,8-dihydroguanosine 5'-triphosphate. GTP + S-Adenosyl-L-methionine + Reduced acceptor <=> (8S)-3',8-Cyclo-7,8-dihydroguanosine 5'-triphosphate + 5'-Deoxyadenosine + L-Methionine + Acceptor (R09394, EC 4.1.99.22). Catalysed by GTP 3',8-cyclase: moaA (MTDW_03460).
2) (8S)-3',8-Cyclo-7,8-dihydroguanosine 5'-triphosphate => Precursor Z. (8S)-3',8-Cyclo-7,8-dihydroguanosine 5'-triphosphate + H2O <=> Precursor Z + Diphosphate (R11372, EC 4.6.1.17). Catalysed by cyclic pyranopterin monophosphate synthase: moaC (MTDW_02420).
3) Precursor Z => Molybdopterin. Precursor Z + 2 Thiocarboxy-[sulfur-carrier protein] <=> Molybdopterin + 2 Sulfur-carrier protein (R09395, EC 2.8.1.12). Catalysed by molybdopterin synthase catalytic subunit: MTDW_17530.
4) Molybdopterin => Adenylated molybdopterin. ATP + Molybdopterin <=> Diphosphate + Adenylated molybdopterin (R09726, EC 2.7.7.75). Catalysed by molybdopterin adenylyltransferase: mog (MTDW_19600).
5) Adenylated molybdopterin => Molybdoenzyme molybdenum cofactor. Reaction R09735.

Further reactions:
- GTP => 2,5-Diamino-6-(5-phospho-D-ribosylamino)pyrimidin-4(3H)-one. GTP + 4 H2O <=> Formate + 2,5-Diamino-6-(5-phospho-D-ribosylamino)pyrimidin-4(3H)-one + 2 Orthophosphate (R00425, EC 3.5.4.25). Catalysed by GTP cyclohydrolase II: ribA (MTDW_01310), ribA (MTDW_10610); 3,4-dihydroxy 2-butanone 4-phosphate synthase / GTP cyclohydrolase II: ribB (MTDW_01370), ribB (MTDW_19230).
- 7,8-Dihydroneopterin 3'-triphosphate => 6-Pyruvoyltetrahydropterin. 7,8-Dihydroneopterin 3'-triphosphate <=> 6-Pyruvoyltetrahydropterin + Triphosphate (R04286, EC 4.2.3.12). Catalysed by 6-pyruvoyltetrahydropterin/6-carboxytetrahydropterin synthase: queD.
- 7,8-Dihydroneopterin => 7,8-Dihydroxanthopterin. 7,8-Dihydroneopterin + Oxygen <=> 7,8-Dihydroxanthopterin + Formate + Glycolaldehyde (R11037, EC 1.13.11.81). Catalysed by 7,8-dihydroneopterin aldolase/epimerase/oxygenase: folB.
- 7,8-Dihydroneopterin <=> 7,8-Dihydromonapterin (R11073, EC 5.1.99.8). Catalysed by 7,8-dihydroneopterin aldolase/epimerase/oxygenase: folB.
- Dihydrofolate <=> Folate. Dihydrofolate + NAD+ <=> Folate + NADH + H+ (R02235, EC 1.5.1.3). Catalysed by dihydrofolate reductase: MTDW_17260.
- Folate => Tetrahydrofolate. Tetrahydrofolate + 2 NAD+ <=> Folate + 2 NADH + 2 H+ (R00937, EC 1.5.1.3). Catalysed by dihydrofolate reductase: MTDW_17260.
- Tetrahydrofolate <=> THF-L-glutamate. ATP + Tetrahydrofolate + L-Glutamate <=> ADP + Orthophosphate + THF-L-glutamate (R00942, EC 6.3.2.17). Catalysed by dihydrofolate synthase / folylpolyglutamate synthase: folC.
- Folate => Tetrahydrofolate. Tetrahydrofolate + 2 NADP+ <=> Folate + 2 NADPH + 2 H+ (R00940, EC 1.5.1.3). Catalysed by dihydrofolate reductase: MTDW_17260.
- Dihydrofolate <=> Folate. Dihydrofolate + NADP+ <=> Folate + NADPH + H+ (R02236, EC 1.5.1.3). Catalysed by dihydrofolate reductase: MTDW_17260.
- 4a-Hydroxytetrahydrobiopterin => Dihydrobiopterin. 4a-Hydroxytetrahydrobiopterin <=> Dihydrobiopterin + H2O (R04734, EC 4.2.1.96). Catalysed by 4a-hydroxytetrahydrobiopterin dehydratase: MTDW_13680.
- 7,8-Dihydrobiopterin => Tetrahydrobiopterin. Tetrahydrobiopterin + NADP+ <=> 7,8-Dihydrobiopterin + NADPH + H+ (R11765, EC 1.5.1.3). Catalysed by dihydrofolate reductase: MTDW_17260.
- Molybdoenzyme molybdenum cofactor => Guanylyl molybdenum cofactor. Molybdoenzyme molybdenum cofactor + GTP <=> Guanylyl molybdenum cofactor + Diphosphate (R11581, EC 2.7.7.77). Catalysed by molybdenum cofactor guanylyltransferase: mobA (MTDW_03450).
- Molybdoenzyme molybdenum cofactor => Cytidylyl molybdenum cofactor. Molybdoenzyme molybdenum cofactor + CTP <=> Cytidylyl molybdenum cofactor + Diphosphate (R11582, EC 2.7.7.76). Catalysed by molybdenum cofactor cytidylyltransferase: MTDW_25410.
- Chorismate => 4-Amino-4-deoxychorismate. Chorismate + L-Glutamine <=> 4-Amino-4-deoxychorismate + L-Glutamate (R01716, EC 2.6.1.85). Catalysed by para-aminobenzoate synthetase component I: pabB (MTDW_14980).
- 4-Amino-4-deoxychorismate => 4-Aminobenzoate. 4-Amino-4-deoxychorismate <=> 4-Aminobenzoate + Pyruvate (R05553, EC 4.1.3.38). Catalysed by 4-amino-4-deoxychorismate lyase: pabC (MTDW_12570).
- 5,6,7,8-Tetrahydromethanopterin => Tetrahydrosarcinapterin. ATP + 5,6,7,8-Tetrahydromethanopterin + L-Glutamate <=> ADP + Orthophosphate + Tetrahydrosarcinapterin (R09594, EC 6.3.2.33). Catalysed by tetrahydromethanopterin:alpha-L-glutamate ligase: MTDW_13660.
- 7,8-Dihydromethanopterin => 5,6,7,8-Tetrahydromethanopterin. 5,6,7,8-Tetrahydromethanopterin + Acceptor <=> 7,8-Dihydromethanopterin + Reduced acceptor (R10802, EC 1.5.99.15). Catalysed by dihydromethanopterin reductase (acceptor): MTDW_15640.
- 5-Phospho-alpha-D-ribose 1-diphosphate + 4-Hydroxybenzoate => 4-(beta-D-Ribofuranosyl)phenol 5'-phosphate. 5-Phospho-alpha-D-ribose 1-diphosphate + 4-Hydroxybenzoate <=> 4-(beta-D-Ribofuranosyl)phenol 5'-phosphate + CO2 + Diphosphate (R11102, EC 2.4.2.54). Catalysed by beta-ribofuranosylaminobenzene 5'-phosphate synthase: MTDW_13620.
- THF-polyglutamate <=> THF-polyglutamate. ATP + THF-polyglutamate(n) + L-Glutamate <=> ADP + Orthophosphate + THF-polyglutamate(n+1) (R04241, EC 6.3.2.17). Catalysed by dihydrofolate synthase / folylpolyglutamate synthase: folC.

Modules complete in this genome:
- Tetrahydrofolate biosynthesis, GTP => THF (M00126)
- PreQ1 biosynthesis, GTP => 7-Aminomethyl-7-deazaguanine (M00988)
